# Cardiolipin Biosynthesis CL(18:4(6Z,9Z,12Z,15Z)/22:5(4Z,7Z,10Z,13Z,16Z)/14:0/18:4(6Z,9Z,12Z,15Z)) (SMP0220446)

Organism: Homo sapiens
Category: Metabolite Pathway / Metabolic

## Summary
Cardiolipin (CL) is an important component of the inner mitochondrial membrane where it constitutes about 20% of the total lipid composition. It is essential for the optimal function of numerous enzymes that are involved in mitochondrial energy metabolism (Wikipedia). Cardiolipin biosynthesis occurs mainly in the mitochondria, but there also exists an alternative synthesis route for CDP-diacylglycerol that takes place in the endoplasmic reticulum. This second route may supplement this pathway. All membrane-localized enzymes are coloured dark green in the image. First, dihydroxyacetone phosphate (or glycerone phosphate) from glycolysis is used by the cytosolic enzyme glycerol-3-phosphate dehydrogenase [NAD(+)] to synthesize sn-glycerol 3-phosphate. Second, the mitochondrial outer membrane enzyme glycerol-3-phosphate acyltransferase esterifies an acyl-group to the sn-1 position of sn-glycerol 3-phosphate to form 1-acyl-sn-glycerol 3-phosphate (lysophosphatidic acid or LPA). Third, the enzyme 1-acyl-sn-glycerol-3-phosphate acyltransferase converts LPA into phosphatidic acid (PA or 1,2-diacyl-sn-glycerol 3-phosphate) by esterifying an acyl-group to the sn-2 position of the glycerol backbone. PA is then transferred to the inner mitochondrial membrane to continue cardiolipin synthesis. Fourth, magnesium-dependent phosphatidate cytidylyltransferase catalyzes the conversion of PA into CDP-diacylglycerol. Fifth, CDP-diacylglycerol--glycerol-3-phosphate 3-phosphatidyltransferase synthesizes phosphatidylglycerophosphate (PGP). Sixth, phosphatidylglycerophosphatase and protein-tyrosine phosphatase dephosphorylates PGP to form phosphatidylglycerol (PG). Last, cardiolipin synthase catalyzes the synthesis of cardiolipin by transferring a phosphatidyl group from a second CDP-diacylglycerol to PG. It requires a divalent metal cation cofactor.

## Reactions among these elements
1. Dihydroxyacetone phosphate + NADH => Glycerol 3-phosphate + NAD; catalysed by Glycerol-3-phosphate dehydrogenase [NAD(+)], cytoplasmic (GPD1)
2. Stearidonoyl-CoA + Glycerol 3-phosphate => Coenzyme A + LysoPA(18:4(6Z,9Z,12Z,15Z)/0:0); catalysed by Glycerol-3-phosphate acyltransferase (GPAM)
3. LysoPA(18:4(6Z,9Z,12Z,15Z)/0:0) + Osbondoyl-CoA => Coenzyme A + PA(18:4(6Z,9Z,12Z,15Z)/22:5(4Z,7Z,10Z,13Z,16Z)); catalysed by 1-Acyl-sn-glycerol-3-phosphate acyltransferase epsilon

## Proteins
Glycerol-3-phosphate dehydrogenase [NAD(+)], cytoplasmic (GPD1, P21695); 1-Acyl-sn-glycerol-3-phosphate acyltransferase epsilon (AGPAT5, Q9NUQ2); Phosphatidate cytidylyltransferase 2 (CDS2, O95674); CDP-diacylglycerol--glycerol-3-phosphate 3-phosphatidyltransferase, mitochondrial (PGS1, Q32NB8); Phosphatidylglycerophosphatase and protein-tyrosine phosphatase 1 (PTPMT1, Q8WUK0); Cardiolipin synthase (CRLS1, Q9UJA2); Glycerol-3-phosphate acyltransferase

## Genes in the diagram
GPAM

## Metabolites
Coenzyme A; Cytidine monophosphate; Cytidine triphosphate; Dihydroxyacetone phosphate; Glycerol 3-phosphate; Hydrogen Ion; LysoPA(18:4(6Z,9Z,12Z,15Z)/0:0); NAD; NADH; Osbondoyl-CoA; PA(18:4(6Z,9Z,12Z,15Z)/22:5(4Z,7Z,10Z,13Z,16Z)); PG(16:0/16:0); Phosphate; Pyrophosphate; Stearidonoyl-CoA; Water

## References
PMID 16678169, PMID 21173190, PMID 22409430, PMID 16460752, PMID 24549054, PMID 7772607, PMID 14702039, PMID 17974005